One subsystem of NGalacModel (HelgeMonsson/MasterThesis), a genome-scale metabolic model of Escherichia coli str. K-12 substr. MG1655: 39 reactions and 41 genes.
The model file names no subsystems; reactions are grouped by the subsystem or pathway that their identifiers have in BiGG, VMH, KEGG or MetaCyc, so a group may be only a fragment of its pathway.

1. Acetylornithine deacetylase, EC 3.5.1.14, 3.5.1.16
   N2-Acetyl-L-ornithine + H2O -> Acetate + Ornithine  (cytosol)
   Genes: argE

2. Ornithine carbamoyltransferase, EC 2.1.3.3
   Carbamoyl phosphate + Ornithine <-> L-Citrulline + H+ + Phosphate  (cytosol)
   Genes: argI or argF

3. Argininosuccinate synthase, EC 6.3.4.5
   L-Aspartate + ATP + L-Citrulline -> AMP + N(omega)-(L-Arginino)succinate + H+ + Diphosphate  (cytosol)
   Genes: argG

4. Argininosuccinate lyase, EC 4.3.2.1
   N(omega)-(L-Arginino)succinate <-> L-Arginine + Fumarate  (cytosol)
   Genes: argH

5. Arginine decarboxylase, EC 4.1.1.19
   L-Arginine + H+ -> Agmatine + CO2  (cytosol)
   Genes: adiA

6. Agmatinase, EC 3.5.3.11
   Agmatine + H2O -> Putrescine + Urea  (cytosol)
   Genes: speB

7. Putrescine Transaminase, EC 2.6.1.29, 2.6.1.82
   2-Oxoglutarate + Putrescine -> 4-Aminobutanal + L-Glutamate  (cytosol)
   Genes: patA

8. Aminobutyraldehyde dehydrogenase, EC 1.2.1.-, 1.2.1.19, 1.2.1.3
   4-Aminobutanal + H2O + Nicotinamide adenine dinucleotide -> 4-Aminobutanoate + 2 H+ + Nicotinamide adenine dinucleotide - reduced  (cytosol)
   Genes: patD

9. 4-aminobutyrate transaminase, EC 2.6.1.19
   4-Aminobutanoate + 2-Oxoglutarate -> L-Glutamate + Succinic semialdehyde  (cytosol)
   Genes: gabT or puuE

10. N-acetylglutamate synthase, EC 2.3.1.1
   Acetyl-CoA + L-Glutamate -> N-Acetyl-L-glutamate + Coenzyme A + H+  (cytosol)
   Genes: argA

11. Acetylglutamate kinase, EC 2.7.2.8
   N-Acetyl-L-glutamate + ATP -> N-Acetyl-L-glutamyl 5-phosphate + ADP  (cytosol)
   Genes: argB

12. N-acetyl-g-glutamyl-phosphate reductase, EC 1.2.1.38
   N-Acetyl-L-glutamate 5-semialdehyde + Nicotinamide adenine dinucleotide phosphate + Phosphate <-> N-Acetyl-L-glutamyl 5-phosphate + H+ + Nicotinamide adenine dinucleotide phosphate - reduced  (cytosol)
   Genes: argC

13. Acetylornithine transaminase, EC 2.6.1.11
   N2-Acetyl-L-ornithine + 2-Oxoglutarate <-> N-Acetyl-L-glutamate 5-semialdehyde + L-Glutamate  (cytosol)
   Genes: astC or argD or gabT or puuE

14. Glutamate 5-kinase, EC 2.7.2.11
   ATP + L-Glutamate -> ADP + L-Glutamate 5-phosphate  (cytosol)
   Genes: proB

15. Glutamate-5-semialdehyde dehydrogenase, EC 1.2.1.41
   L-Glutamate 5-phosphate + H+ + Nicotinamide adenine dinucleotide phosphate - reduced -> L-Glutamate 5-semialdehyde + Nicotinamide adenine dinucleotide phosphate + Phosphate  (cytosol)
   Genes: proA

16. L-glutamate 5-semialdehyde dehydratase (spontaneous)
   L-Glutamate 5-semialdehyde -> 1-Pyrroline-5-carboxylate + H2O + H+  (cytosol)
   Genes: none (spontaneous)

17. 1-pyrroline-5-carboxylate dehydrogenase, EC 1.2.1.88, 1.5.1.12
   1-Pyrroline-5-carboxylate + 2 H2O + Nicotinamide adenine dinucleotide -> L-Glutamate + H+ + Nicotinamide adenine dinucleotide - reduced  (cytosol)
   Genes: putA

18. Pyrroline-5-carboxylate reductase, EC 1.5.1.2
   1-Pyrroline-5-carboxylate + 2 H+ + Nicotinamide adenine dinucleotide phosphate - reduced -> Nicotinamide adenine dinucleotide phosphate + L-Proline  (cytosol)
   Genes: proC

19. Proline dehydrogenase (q8)
   L-Proline + Ubiquinone-8 -> 1-Pyrroline-5-carboxylate + H+ + Ubiquinol-8  (cytosol)
   Genes: putA

20. Gamma-hydroxybutyrate dehydrogenase (NADH), EC 1.1.1.61
   H+ + Nicotinamide adenine dinucleotide - reduced + Succinic semialdehyde <-> Gamma-hydroxybutyrate + Nicotinamide adenine dinucleotide  (cytosol)
   Genes: yihU

21. Succinate-semialdehyde dehydrogenase (NAD), EC 1.2.1.16, 1.2.1.24
   H2O + Nicotinamide adenine dinucleotide + Succinic semialdehyde -> 2 H+ + Nicotinamide adenine dinucleotide - reduced + Succinate  (cytosol)
   Genes: sad

22. Succinate-semialdehyde dehydrogenase (NADP), EC 1.2.1.16, 1.2.1.79
   H2O + Nicotinamide adenine dinucleotide phosphate + Succinic semialdehyde -> 2 H+ + Nicotinamide adenine dinucleotide phosphate - reduced + Succinate  (cytosol)
   Genes: sad or gabD

23. Spermidine synthase, EC 2.5.1.16
   S-Adenosylmethioninamine + Putrescine -> 5-Methylthioadenosine + H+ + Spermidine  (cytosol)
   Genes: speE

24. Methylthioadenosine nucleosidase, EC 3.2.2.16, 3.2.2.9
   5-Methylthioadenosine + H2O -> 5-Methylthio-D-ribose + Adenine  (cytosol)
   Genes: mtn

25. Glutathionylspermidine synthetase, EC 6.3.1.8, 6.3.1.9
   ATP + Reduced glutathione + Spermidine -> ADP + Glutathionylspermidine + H+ + Phosphate  (cytosol)
   Genes: gss

26. Glutathionylspermidine amidase, EC 3.5.1.-, 3.5.1.78
   Glutathionylspermidine + H2O -> Reduced glutathione + Spermidine  (cytosol)
   Genes: gss

27. Spermidine acetyltransferase, EC 2.3.1.57
   Acetyl-CoA + Spermidine -> N1-Acetylspermidine + Coenzyme A + H+  (cytosol)
   Genes: speG

28. Spermidine acetyltransferase (N8), EC 2.3.1.57, 2.6.1.29
   Acetyl-CoA + Spermidine -> Coenzyme A + H+ + N8-Acetylspermidine  (cytosol)
   Genes: speG

29. Arginine succinyltransferase, EC 2.3.1.109
   L-Arginine + Succinyl-CoA -> Coenzyme A + H+ + N2-Succinyl-L-arginine  (cytosol)
   Genes: astA

30. Succinylarginine dihydrolase, EC 3.5.3.23
   2 H2O + 2 H+ + N2-Succinyl-L-arginine -> CO2 + 2 Ammonium + N2-Succinyl-L-ornithine  (cytosol)
   Genes: astB

31. Succinylornithine transaminase, EC 2.6.1.81
   2-Oxoglutarate + N2-Succinyl-L-ornithine -> L-Glutamate + N2-Succinyl-L-glutamate 5-semialdehyde  (cytosol)
   Genes: astC

32. Succinylglutamic semialdehyde dehydrogenase, EC 1.2.1.71
   H2O + Nicotinamide adenine dinucleotide + N2-Succinyl-L-glutamate 5-semialdehyde -> 2 H+ + Nicotinamide adenine dinucleotide - reduced + N2-Succinyl-L-glutamate  (cytosol)
   Genes: astD

33. Succinylglutamate desuccinylase, EC 3.5.1.96
   H2O + N2-Succinyl-L-glutamate -> L-Glutamate + Succinate  (cytosol)
   Genes: astE

34. Ornithine Decarboxylase, EC 4.1.1.17
   H+ + Ornithine -> CO2 + Putrescine  (cytosol)
   Genes: speC or speF

35. Adenosylmethionine decarboxylase, EC 4.1.1.50
   S-Adenosyl-L-methionine + H+ -> S-Adenosylmethioninamine + CO2  (cytosol)
   Genes: speD

36. Aminopropylcadaverine synthase, EC 2.5.1, 2.5.1.16
   1,5-Diaminopentane + S-Adenosylmethioninamine -> 5-Methylthioadenosine + H+ + N-3-aminopropyl-1,5-diaminopentane  (cytosol)
   Genes: speE

37. Aminopeptidase (pro-gly)
   H2O + L-Prolinylglycine -> Glycine + L-Proline  (cytosol)
   Genes: pepB or pepN or pepA or pepD

38. Arginine decarboxylase, EC 4.1.1.19
   L-Arginine + H+ -> Agmatine + CO2  (periplasm)
   Genes: speA

39. Carbamoyl-phosphate synthase (glutamine-hydrolysing), EC 6.3.5.5
   2 ATP + L-Glutamine + H2O + Bicarbonate -> 2 ADP + Carbamoyl phosphate + L-Glutamate + 2 H+ + Phosphate  (cytosol)
   Genes: carA and carB

Genes: gabT, puuE, patD, argB, argA, argE, astC, argD, speD, speB, argC, pepB, pepN, pepA, pepD, speE, adiA, speA, argH, argG, astA, carA, carB, proA, yihU, proB, gss, mtn, argI, argF, speC, speF, putA, proC, patA, astB, astE, astD, speG, sad, gabD

Subsystem: Arginine and proline metabolism